ecModel_batch (SysBioChalmers/EnzymeConstrained_humanModels): Linoleate metabolism (part 2 of 2)
Organism: Homo sapiens
339 reactions and 66 genes.

183. (No1) (HMR_2464No1)
   1.9399e-07 prot_P36537 [extracellular] + pmet_HMR_2464 [endoplasmic reticulum] -> 10-hydroxy-octadec-(12Z)-enoate-9-beta-D-glucuronide [endoplasmic reticulum] + H+ [endoplasmic reticulum] + UDP [endoplasmic reticulum]
   Genes: UGT2B10

184. (No2) (HMR_2464No2)
   1.9399e-07 prot_Q6UWM9 [extracellular] + pmet_HMR_2464 [endoplasmic reticulum] -> 10-hydroxy-octadec-(12Z)-enoate-9-beta-D-glucuronide [endoplasmic reticulum] + H+ [endoplasmic reticulum] + UDP [endoplasmic reticulum]
   Genes: UGT2A3

185. (No3) (HMR_2464No3)
   1.9399e-07 prot_Q9BY64 [extracellular] + pmet_HMR_2464 [endoplasmic reticulum] -> 10-hydroxy-octadec-(12Z)-enoate-9-beta-D-glucuronide [endoplasmic reticulum] + H+ [endoplasmic reticulum] + UDP [endoplasmic reticulum]
   Genes: UGT2B28

186. (No4) (HMR_2464No4)
   1.9399e-07 prot_Q6NUS8 [extracellular] + pmet_HMR_2464 [endoplasmic reticulum] -> 10-hydroxy-octadec-(12Z)-enoate-9-beta-D-glucuronide [endoplasmic reticulum] + H+ [endoplasmic reticulum] + UDP [endoplasmic reticulum]
   Genes: UGT3A1

187. (No5) (HMR_2464No5)
   1.9399e-07 prot_P06133 [extracellular] + pmet_HMR_2464 [endoplasmic reticulum] -> 10-hydroxy-octadec-(12Z)-enoate-9-beta-D-glucuronide [endoplasmic reticulum] + H+ [endoplasmic reticulum] + UDP [endoplasmic reticulum]
   Genes: UGT2B4

188. (No6) (HMR_2464No6)
   1.9399e-07 prot_P19224 [extracellular] + pmet_HMR_2464 [endoplasmic reticulum] -> 10-hydroxy-octadec-(12Z)-enoate-9-beta-D-glucuronide [endoplasmic reticulum] + H+ [endoplasmic reticulum] + UDP [endoplasmic reticulum]
   Genes: UGT1A6

189. (No7) (HMR_2464No7)
   1.9399e-07 prot_Q3SY77 [extracellular] + pmet_HMR_2464 [endoplasmic reticulum] -> 10-hydroxy-octadec-(12Z)-enoate-9-beta-D-glucuronide [endoplasmic reticulum] + H+ [endoplasmic reticulum] + UDP [endoplasmic reticulum]
   Genes: UGT3A2

190. (No8) (HMR_2464No8)
   1.9399e-07 prot_P16662 [extracellular] + pmet_HMR_2464 [endoplasmic reticulum] -> 10-hydroxy-octadec-(12Z)-enoate-9-beta-D-glucuronide [endoplasmic reticulum] + H+ [endoplasmic reticulum] + UDP [endoplasmic reticulum]
   Genes: UGT2B7

191. (No9) (HMR_2464No9)
   1.9399e-07 prot_Q9Y4X1 [extracellular] + pmet_HMR_2464 [endoplasmic reticulum] -> 10-hydroxy-octadec-(12Z)-enoate-9-beta-D-glucuronide [endoplasmic reticulum] + H+ [endoplasmic reticulum] + UDP [endoplasmic reticulum]
   Genes: UGT2A1

192. (No10) (HMR_2464No10)
   1.9399e-07 prot_P54855 [extracellular] + pmet_HMR_2464 [endoplasmic reticulum] -> 10-hydroxy-octadec-(12Z)-enoate-9-beta-D-glucuronide [endoplasmic reticulum] + H+ [endoplasmic reticulum] + UDP [endoplasmic reticulum]
   Genes: UGT2B15

193. (No11) (HMR_2464No11)
   1.9399e-07 prot_O75795 [extracellular] + pmet_HMR_2464 [endoplasmic reticulum] -> 10-hydroxy-octadec-(12Z)-enoate-9-beta-D-glucuronide [endoplasmic reticulum] + H+ [endoplasmic reticulum] + UDP [endoplasmic reticulum]
   Genes: UGT2B17

194. (No12) (HMR_2464No12)
   1.9399e-07 prot_O75310 [extracellular] + pmet_HMR_2464 [endoplasmic reticulum] -> 10-hydroxy-octadec-(12Z)-enoate-9-beta-D-glucuronide [endoplasmic reticulum] + H+ [endoplasmic reticulum] + UDP [endoplasmic reticulum]
   Genes: UGT2B11

195. (No13) (HMR_2464No13)
   1.9399e-07 prot_P35504 [extracellular] + pmet_HMR_2464 [endoplasmic reticulum] -> 10-hydroxy-octadec-(12Z)-enoate-9-beta-D-glucuronide [endoplasmic reticulum] + H+ [endoplasmic reticulum] + UDP [endoplasmic reticulum]
   Genes: UGT1A5

196. (No14) (HMR_2464No14)
   1.9399e-07 prot_O60656 [extracellular] + pmet_HMR_2464 [endoplasmic reticulum] -> 10-hydroxy-octadec-(12Z)-enoate-9-beta-D-glucuronide [endoplasmic reticulum] + H+ [endoplasmic reticulum] + UDP [endoplasmic reticulum]
   Genes: UGT1A9

197. (No15) (HMR_2464No15)
   1.9399e-07 prot_P22309 [extracellular] + pmet_HMR_2464 [endoplasmic reticulum] -> 10-hydroxy-octadec-(12Z)-enoate-9-beta-D-glucuronide [endoplasmic reticulum] + H+ [endoplasmic reticulum] + UDP [endoplasmic reticulum]
   Genes: UGT1A1

198. (No16) (HMR_2464No16)
   1.9399e-07 prot_Q9HAW9 [extracellular] + pmet_HMR_2464 [endoplasmic reticulum] -> 10-hydroxy-octadec-(12Z)-enoate-9-beta-D-glucuronide [endoplasmic reticulum] + H+ [endoplasmic reticulum] + UDP [endoplasmic reticulum]
   Genes: ENSG00000242366

199. (No17) (HMR_2464No17)
   1.9399e-07 prot_Q9HAW8 [extracellular] + pmet_HMR_2464 [endoplasmic reticulum] -> 10-hydroxy-octadec-(12Z)-enoate-9-beta-D-glucuronide [endoplasmic reticulum] + H+ [endoplasmic reticulum] + UDP [endoplasmic reticulum]
   Genes: UGT1A10

200. (No18) (HMR_2464No18)
   1.9399e-07 prot_P35503 [extracellular] + pmet_HMR_2464 [endoplasmic reticulum] -> 10-hydroxy-octadec-(12Z)-enoate-9-beta-D-glucuronide [endoplasmic reticulum] + H+ [endoplasmic reticulum] + UDP [endoplasmic reticulum]
   Genes: UGT1A3

201. (No19) (HMR_2464No19)
   1.9399e-07 prot_Q9HAW7 [extracellular] + pmet_HMR_2464 [endoplasmic reticulum] -> 10-hydroxy-octadec-(12Z)-enoate-9-beta-D-glucuronide [endoplasmic reticulum] + H+ [endoplasmic reticulum] + UDP [endoplasmic reticulum]
   Genes: UGT1A7

202. (No20) (HMR_2464No20)
   1.9399e-07 prot_P22310 [extracellular] + pmet_HMR_2464 [endoplasmic reticulum] -> 10-hydroxy-octadec-(12Z)-enoate-9-beta-D-glucuronide [endoplasmic reticulum] + H+ [endoplasmic reticulum] + UDP [endoplasmic reticulum]
   Genes: UGT1A4

203. (reversible) (arm) (arm_HMR_2460_REV)
   9,10-hydroxyoctadec-12(Z)-enoate -> pmet_HMR_2460_REV  (endoplasmic reticulum)
   Genes: EPHX2 or EPHX1

204. (reversible) (No1) (HMR_2460_REVNo1)
   5.5556e-05 prot_P34913 [extracellular] + pmet_HMR_2460_REV [endoplasmic reticulum] -> 9(10)-EpOME [endoplasmic reticulum] + H2O [endoplasmic reticulum]
   Genes: EPHX2

205. (reversible) (No2) (HMR_2460_REVNo2)
   0.00020745 prot_P07099 [extracellular] + pmet_HMR_2460_REV [endoplasmic reticulum] -> 9(10)-EpOME [endoplasmic reticulum] + H2O [endoplasmic reticulum]
   Genes: EPHX1

206. (No2) (HMR_2460No2)
   0.00020745 prot_P07099 [extracellular] + pmet_HMR_2460 [endoplasmic reticulum] -> 9,10-hydroxyoctadec-12(Z)-enoate [endoplasmic reticulum]
   Genes: EPHX1

207. (No2) (HMR_2456No2)
   2.1786e-05 prot_P10635 [extracellular] + pmet_HMR_2456 [endoplasmic reticulum] -> 9(10)-EpOME [endoplasmic reticulum] + H2O [endoplasmic reticulum] + NADP+ [endoplasmic reticulum]
   Genes: CYP2D6

208. (No3) (HMR_2456No3)
   2.1786e-05 prot_P20815 [extracellular] + pmet_HMR_2456 [endoplasmic reticulum] -> 9(10)-EpOME [endoplasmic reticulum] + H2O [endoplasmic reticulum] + NADP+ [endoplasmic reticulum]
   Genes: CYP3A5

209. (No4) (HMR_2456No4)
   2.1786e-05 prot_P33260 [extracellular] + pmet_HMR_2456 [endoplasmic reticulum] -> 9(10)-EpOME [endoplasmic reticulum] + H2O [endoplasmic reticulum] + NADP+ [endoplasmic reticulum]
   Genes: CYP2C18

210. (No5) (HMR_2456No5)
   1.177e-05 prot_P05181 [extracellular] + pmet_HMR_2456 [endoplasmic reticulum] -> 9(10)-EpOME [endoplasmic reticulum] + H2O [endoplasmic reticulum] + NADP+ [endoplasmic reticulum]
   Genes: CYP2E1

211. (No6) (HMR_2456No6)
   2.1786e-05 prot_P51589 [extracellular] + pmet_HMR_2456 [endoplasmic reticulum] -> 9(10)-EpOME [endoplasmic reticulum] + H2O [endoplasmic reticulum] + NADP+ [endoplasmic reticulum]
   Genes: CYP2J2

212. (No7) (HMR_2456No7)
   5.3163e-06 prot_P11511 [extracellular] + pmet_HMR_2456 [endoplasmic reticulum] -> 9(10)-EpOME [endoplasmic reticulum] + H2O [endoplasmic reticulum] + NADP+ [endoplasmic reticulum]
   Genes: CYP19A1

213. (No8) (HMR_2456No8)
   2.1786e-05 prot_Q16678 [extracellular] + pmet_HMR_2456 [endoplasmic reticulum] -> 9(10)-EpOME [endoplasmic reticulum] + H2O [endoplasmic reticulum] + NADP+ [endoplasmic reticulum]
   Genes: CYP1B1

214. (No9) (HMR_2456No9)
   1.177e-05 prot_P11712 [extracellular] + pmet_HMR_2456 [endoplasmic reticulum] -> 9(10)-EpOME [endoplasmic reticulum] + H2O [endoplasmic reticulum] + NADP+ [endoplasmic reticulum]
   Genes: CYP2C9

215. (No10) (HMR_2456No10)
   2.1786e-05 prot_P10632 [extracellular] + pmet_HMR_2456 [endoplasmic reticulum] -> 9(10)-EpOME [endoplasmic reticulum] + H2O [endoplasmic reticulum] + NADP+ [endoplasmic reticulum]
   Genes: CYP2C8

216. (No11) (HMR_2456No11)
   2.1786e-05 prot_P04798 [extracellular] + pmet_HMR_2456 [endoplasmic reticulum] -> 9(10)-EpOME [endoplasmic reticulum] + H2O [endoplasmic reticulum] + NADP+ [endoplasmic reticulum]
   Genes: CYP1A1

217. (No12) (HMR_2456No12)
   2.1786e-05 prot_P05177 [extracellular] + pmet_HMR_2456 [endoplasmic reticulum] -> 9(10)-EpOME [endoplasmic reticulum] + H2O [endoplasmic reticulum] + NADP+ [endoplasmic reticulum]
   Genes: CYP1A2

218. (No13) (HMR_2456No13)
   2.1786e-05 prot_P13584 [extracellular] + pmet_HMR_2456 [endoplasmic reticulum] -> 9(10)-EpOME [endoplasmic reticulum] + H2O [endoplasmic reticulum] + NADP+ [endoplasmic reticulum]
   Genes: CYP4B1

219. (No14) (HMR_2456No14)
   2.1786e-05 prot_Q7Z449 [extracellular] + pmet_HMR_2456 [endoplasmic reticulum] -> 9(10)-EpOME [endoplasmic reticulum] + H2O [endoplasmic reticulum] + NADP+ [endoplasmic reticulum]
   Genes: CYP2U1

220. (No15) (HMR_2456No15)
   2.1786e-05 prot_P08684 [extracellular] + pmet_HMR_2456 [endoplasmic reticulum] -> 9(10)-EpOME [endoplasmic reticulum] + H2O [endoplasmic reticulum] + NADP+ [endoplasmic reticulum]
   Genes: CYP3A4

221. (No16) (HMR_2456No16)
   2.1786e-05 prot_P24462 [extracellular] + pmet_HMR_2456 [endoplasmic reticulum] -> 9(10)-EpOME [endoplasmic reticulum] + H2O [endoplasmic reticulum] + NADP+ [endoplasmic reticulum]
   Genes: CYP3A7

222. (No17) (HMR_2456No17)
   1.177e-05 prot_P33261 [extracellular] + pmet_HMR_2456 [endoplasmic reticulum] -> 9(10)-EpOME [endoplasmic reticulum] + H2O [endoplasmic reticulum] + NADP+ [endoplasmic reticulum]
   Genes: CYP2C19

223. (No18) (HMR_2456No18)
   2.1786e-05 prot_Q96SQ9 [extracellular] + pmet_HMR_2456 [endoplasmic reticulum] -> 9(10)-EpOME [endoplasmic reticulum] + H2O [endoplasmic reticulum] + NADP+ [endoplasmic reticulum]
   Genes: CYP2S1

224. (No19) (HMR_2456No19)
   0.0006065 prot_Q9HBI6 [extracellular] + pmet_HMR_2456 [endoplasmic reticulum] -> 9(10)-EpOME [endoplasmic reticulum] + H2O [endoplasmic reticulum] + NADP+ [endoplasmic reticulum]
   Genes: CYP4F11

225. (No20) (HMR_2456No20)
   2.1786e-05 prot_Q86W10 [extracellular] + pmet_HMR_2456 [endoplasmic reticulum] -> 9(10)-EpOME [endoplasmic reticulum] + H2O [endoplasmic reticulum] + NADP+ [endoplasmic reticulum]
   Genes: CYP4Z1

226. (No21) (HMR_2456No21)
   2.1786e-05 prot_Q9HCS2 [extracellular] + pmet_HMR_2456 [endoplasmic reticulum] -> 9(10)-EpOME [endoplasmic reticulum] + H2O [endoplasmic reticulum] + NADP+ [endoplasmic reticulum]
   Genes: CYP4F12

227. (No22) (HMR_2456No22)
   2.1786e-05 prot_Q8N118 [extracellular] + pmet_HMR_2456 [endoplasmic reticulum] -> 9(10)-EpOME [endoplasmic reticulum] + H2O [endoplasmic reticulum] + NADP+ [endoplasmic reticulum]
   Genes: CYP4X1

228. (No23) (HMR_2456No23)
   2.1786e-05 prot_P98187 [extracellular] + pmet_HMR_2456 [endoplasmic reticulum] -> 9(10)-EpOME [endoplasmic reticulum] + H2O [endoplasmic reticulum] + NADP+ [endoplasmic reticulum]
   Genes: CYP4F8

229. (No24) (HMR_2456No24)
   1.177e-05 prot_P20813 [extracellular] + pmet_HMR_2456 [endoplasmic reticulum] -> 9(10)-EpOME [endoplasmic reticulum] + H2O [endoplasmic reticulum] + NADP+ [endoplasmic reticulum]
   Genes: CYP2B6

230. (No25) (HMR_2456No25)
   2.1786e-05 prot_P24903 [extracellular] + pmet_HMR_2456 [endoplasmic reticulum] -> 9(10)-EpOME [endoplasmic reticulum] + H2O [endoplasmic reticulum] + NADP+ [endoplasmic reticulum]
   Genes: CYP2F1

231. (No26) (HMR_2456No26)
   2.1786e-05 prot_Q16696 [extracellular] + pmet_HMR_2456 [endoplasmic reticulum] -> 9(10)-EpOME [endoplasmic reticulum] + H2O [endoplasmic reticulum] + NADP+ [endoplasmic reticulum]
   Genes: CYP2A13

232. (No27) (HMR_2456No27)
   2.1786e-05 prot_P20853 [extracellular] + pmet_HMR_2456 [endoplasmic reticulum] -> 9(10)-EpOME [endoplasmic reticulum] + H2O [endoplasmic reticulum] + NADP+ [endoplasmic reticulum]
   Genes: CYP2A7

233. (No28) (HMR_2456No28)
   1.177e-05 prot_P11509 [extracellular] + pmet_HMR_2456 [endoplasmic reticulum] -> 9(10)-EpOME [endoplasmic reticulum] + H2O [endoplasmic reticulum] + NADP+ [endoplasmic reticulum]
   Genes: CYP2A6

234. (arm) (arm_HMR_2457)
   H+ + linoleate + NADPH + O2 -> pmet_HMR_2457  (cytosol)
   Genes: CYP3A43 or CYP2D6 or CYP3A5 or CYP2C18 or CYP2E1 or CYP2J2 or CYP19A1 or CYP1B1 or CYP2C9 or CYP2C8 or CYP1A1 or CYP1A2 or CYP4B1 or CYP2U1 or CYP3A4 or CYP3A7 or CYP2C19 or CYP2S1 or CYP4F11 or CYP4Z1 or CYP4F12 or CYP4X1 or CYP4F8 or CYP2B6 or CYP2F1 or CYP2A13 or CYP2A7 or CYP2A6 or ENSG00000272532 or ENSG00000275211 or ENSG00000280905 or ENSG00000282966 or ENSG00000283284

235. (No1) (HMR_2457No1)
   2.1786e-05 prot_Q9HB55 [extracellular] + pmet_HMR_2457 [cytosol] -> 12(13)-EpOME [cytosol] + H2O [cytosol] + NADP+ [cytosol]
   Genes: CYP3A43

236. (No2) (HMR_2457No2)
   2.1786e-05 prot_P10635 [extracellular] + pmet_HMR_2457 [cytosol] -> 12(13)-EpOME [cytosol] + H2O [cytosol] + NADP+ [cytosol]
   Genes: CYP2D6

237. (No3) (HMR_2457No3)
   2.1786e-05 prot_P20815 [extracellular] + pmet_HMR_2457 [cytosol] -> 12(13)-EpOME [cytosol] + H2O [cytosol] + NADP+ [cytosol]
   Genes: CYP3A5

238. (No4) (HMR_2457No4)
   2.1786e-05 prot_P33260 [extracellular] + pmet_HMR_2457 [cytosol] -> 12(13)-EpOME [cytosol] + H2O [cytosol] + NADP+ [cytosol]
   Genes: CYP2C18

239. (No5) (HMR_2457No5)
   1.177e-05 prot_P05181 [extracellular] + pmet_HMR_2457 [cytosol] -> 12(13)-EpOME [cytosol] + H2O [cytosol] + NADP+ [cytosol]
   Genes: CYP2E1

240. (No6) (HMR_2457No6)
   2.1786e-05 prot_P51589 [extracellular] + pmet_HMR_2457 [cytosol] -> 12(13)-EpOME [cytosol] + H2O [cytosol] + NADP+ [cytosol]
   Genes: CYP2J2

241. (No7) (HMR_2457No7)
   5.3163e-06 prot_P11511 [extracellular] + pmet_HMR_2457 [cytosol] -> 12(13)-EpOME [cytosol] + H2O [cytosol] + NADP+ [cytosol]
   Genes: CYP19A1

242. (No8) (HMR_2457No8)
   2.1786e-05 prot_Q16678 [extracellular] + pmet_HMR_2457 [cytosol] -> 12(13)-EpOME [cytosol] + H2O [cytosol] + NADP+ [cytosol]
   Genes: CYP1B1

243. (No9) (HMR_2457No9)
   1.177e-05 prot_P11712 [extracellular] + pmet_HMR_2457 [cytosol] -> 12(13)-EpOME [cytosol] + H2O [cytosol] + NADP+ [cytosol]
   Genes: CYP2C9

244. (No10) (HMR_2457No10)
   2.1786e-05 prot_P10632 [extracellular] + pmet_HMR_2457 [cytosol] -> 12(13)-EpOME [cytosol] + H2O [cytosol] + NADP+ [cytosol]
   Genes: CYP2C8

245. (No11) (HMR_2457No11)
   2.1786e-05 prot_P04798 [extracellular] + pmet_HMR_2457 [cytosol] -> 12(13)-EpOME [cytosol] + H2O [cytosol] + NADP+ [cytosol]
   Genes: CYP1A1

246. (No12) (HMR_2457No12)
   2.1786e-05 prot_P05177 [extracellular] + pmet_HMR_2457 [cytosol] -> 12(13)-EpOME [cytosol] + H2O [cytosol] + NADP+ [cytosol]
   Genes: CYP1A2

247. (No13) (HMR_2457No13)
   2.1786e-05 prot_P13584 [extracellular] + pmet_HMR_2457 [cytosol] -> 12(13)-EpOME [cytosol] + H2O [cytosol] + NADP+ [cytosol]
   Genes: CYP4B1

248. (No14) (HMR_2457No14)
   2.1786e-05 prot_Q7Z449 [extracellular] + pmet_HMR_2457 [cytosol] -> 12(13)-EpOME [cytosol] + H2O [cytosol] + NADP+ [cytosol]
   Genes: CYP2U1

249. (No15) (HMR_2457No15)
   2.1786e-05 prot_P08684 [extracellular] + pmet_HMR_2457 [cytosol] -> 12(13)-EpOME [cytosol] + H2O [cytosol] + NADP+ [cytosol]
   Genes: CYP3A4

250. (No16) (HMR_2457No16)
   2.1786e-05 prot_P24462 [extracellular] + pmet_HMR_2457 [cytosol] -> 12(13)-EpOME [cytosol] + H2O [cytosol] + NADP+ [cytosol]
   Genes: CYP3A7

251. (No17) (HMR_2457No17)
   1.177e-05 prot_P33261 [extracellular] + pmet_HMR_2457 [cytosol] -> 12(13)-EpOME [cytosol] + H2O [cytosol] + NADP+ [cytosol]
   Genes: CYP2C19

252. (No18) (HMR_2457No18)
   2.1786e-05 prot_Q96SQ9 [extracellular] + pmet_HMR_2457 [cytosol] -> 12(13)-EpOME [cytosol] + H2O [cytosol] + NADP+ [cytosol]
   Genes: CYP2S1

253. (No19) (HMR_2457No19)
   0.0006065 prot_Q9HBI6 [extracellular] + pmet_HMR_2457 [cytosol] -> 12(13)-EpOME [cytosol] + H2O [cytosol] + NADP+ [cytosol]
   Genes: CYP4F11

254. (No20) (HMR_2457No20)
   2.1786e-05 prot_Q86W10 [extracellular] + pmet_HMR_2457 [cytosol] -> 12(13)-EpOME [cytosol] + H2O [cytosol] + NADP+ [cytosol]
   Genes: CYP4Z1

255. (No21) (HMR_2457No21)
   2.1786e-05 prot_Q9HCS2 [extracellular] + pmet_HMR_2457 [cytosol] -> 12(13)-EpOME [cytosol] + H2O [cytosol] + NADP+ [cytosol]
   Genes: CYP4F12

256. (No22) (HMR_2457No22)
   2.1786e-05 prot_Q8N118 [extracellular] + pmet_HMR_2457 [cytosol] -> 12(13)-EpOME [cytosol] + H2O [cytosol] + NADP+ [cytosol]
   Genes: CYP4X1

257. (No23) (HMR_2457No23)
   2.1786e-05 prot_P98187 [extracellular] + pmet_HMR_2457 [cytosol] -> 12(13)-EpOME [cytosol] + H2O [cytosol] + NADP+ [cytosol]
   Genes: CYP4F8

258. (No24) (HMR_2457No24)
   1.177e-05 prot_P20813 [extracellular] + pmet_HMR_2457 [cytosol] -> 12(13)-EpOME [cytosol] + H2O [cytosol] + NADP+ [cytosol]
   Genes: CYP2B6

259. (No25) (HMR_2457No25)
   2.1786e-05 prot_P24903 [extracellular] + pmet_HMR_2457 [cytosol] -> 12(13)-EpOME [cytosol] + H2O [cytosol] + NADP+ [cytosol]
   Genes: CYP2F1

260. (No26) (HMR_2457No26)
   2.1786e-05 prot_Q16696 [extracellular] + pmet_HMR_2457 [cytosol] -> 12(13)-EpOME [cytosol] + H2O [cytosol] + NADP+ [cytosol]
   Genes: CYP2A13

261. (No27) (HMR_2457No27)
   2.1786e-05 prot_P20853 [extracellular] + pmet_HMR_2457 [cytosol] -> 12(13)-EpOME [cytosol] + H2O [cytosol] + NADP+ [cytosol]
   Genes: CYP2A7

262. (No28) (HMR_2457No28)
   1.177e-05 prot_P11509 [extracellular] + pmet_HMR_2457 [cytosol] -> 12(13)-EpOME [cytosol] + H2O [cytosol] + NADP+ [cytosol]
   Genes: CYP2A6

263. (arm) (arm_HMR_2458)
   H+ + linoleate + NADPH + O2 -> pmet_HMR_2458  (endoplasmic reticulum)
   Genes: CYP3A43 or CYP2D6 or CYP3A5 or CYP2C18 or CYP2E1 or CYP2J2 or CYP19A1 or CYP1B1 or CYP2C9 or CYP2C8 or CYP1A1 or CYP1A2 or CYP4B1 or CYP2U1 or CYP3A4 or CYP3A7 or CYP2C19 or CYP2S1 or CYP4F11 or CYP4Z1 or CYP4F12 or CYP4X1 or CYP4F8 or CYP2B6 or CYP2F1 or CYP2A13 or CYP2A7 or CYP2A6 or ENSG00000272532 or ENSG00000275211 or ENSG00000280905 or ENSG00000282966 or ENSG00000283284

264. (No1) (HMR_2458No1)
   2.1786e-05 prot_Q9HB55 [extracellular] + pmet_HMR_2458 [endoplasmic reticulum] -> 12(13)-EpOME [endoplasmic reticulum] + H2O [endoplasmic reticulum] + NADP+ [endoplasmic reticulum]
   Genes: CYP3A43

265. (arm) (arm_HMR_2466)
   12(13)-EpOME + H2O -> pmet_HMR_2466  (endoplasmic reticulum)
   Genes: EPHX2 or EPHX1

266. (No1) (HMR_2466No1)
   5.5556e-05 prot_P34913 [extracellular] + pmet_HMR_2466 [endoplasmic reticulum] -> 12,13-hydroxyoctadec-9(z)-enoate [endoplasmic reticulum]
   Genes: EPHX2

267. (arm) (arm_HMR_2468)
   12,13-hydroxyoctadec-9(z)-enoate + UDP-glucuronate -> pmet_HMR_2468  (endoplasmic reticulum)
   Genes: UGT2B10 or UGT2A3 or UGT2B28 or UGT3A1 or UGT2B4 or UGT1A6 or UGT3A2 or UGT2B7 or UGT2A1 or UGT2B15 or UGT2B17 or UGT2B11 or UGT1A5 or UGT1A9 or UGT1A1 or ENSG00000242366 or UGT1A10 or UGT1A3 or UGT1A7 or UGT1A4

268. (No1) (HMR_2468No1)
   1.9399e-07 prot_P36537 [extracellular] + pmet_HMR_2468 [endoplasmic reticulum] -> 12-hydroxy-13-O-D-glucuronoside-octadec-(9Z)-enoate [endoplasmic reticulum] + H+ [endoplasmic reticulum] + UDP [endoplasmic reticulum]
   Genes: UGT2B10

269. (No2) (HMR_2468No2)
   1.9399e-07 prot_Q6UWM9 [extracellular] + pmet_HMR_2468 [endoplasmic reticulum] -> 12-hydroxy-13-O-D-glucuronoside-octadec-(9Z)-enoate [endoplasmic reticulum] + H+ [endoplasmic reticulum] + UDP [endoplasmic reticulum]
   Genes: UGT2A3

270. (No3) (HMR_2468No3)
   1.9399e-07 prot_Q9BY64 [extracellular] + pmet_HMR_2468 [endoplasmic reticulum] -> 12-hydroxy-13-O-D-glucuronoside-octadec-(9Z)-enoate [endoplasmic reticulum] + H+ [endoplasmic reticulum] + UDP [endoplasmic reticulum]
   Genes: UGT2B28

271. (No4) (HMR_2468No4)
   1.9399e-07 prot_Q6NUS8 [extracellular] + pmet_HMR_2468 [endoplasmic reticulum] -> 12-hydroxy-13-O-D-glucuronoside-octadec-(9Z)-enoate [endoplasmic reticulum] + H+ [endoplasmic reticulum] + UDP [endoplasmic reticulum]
   Genes: UGT3A1

272. (No5) (HMR_2468No5)
   1.9399e-07 prot_P06133 [extracellular] + pmet_HMR_2468 [endoplasmic reticulum] -> 12-hydroxy-13-O-D-glucuronoside-octadec-(9Z)-enoate [endoplasmic reticulum] + H+ [endoplasmic reticulum] + UDP [endoplasmic reticulum]
   Genes: UGT2B4

273. (No6) (HMR_2468No6)
   1.9399e-07 prot_P19224 [extracellular] + pmet_HMR_2468 [endoplasmic reticulum] -> 12-hydroxy-13-O-D-glucuronoside-octadec-(9Z)-enoate [endoplasmic reticulum] + H+ [endoplasmic reticulum] + UDP [endoplasmic reticulum]
   Genes: UGT1A6

274. (No7) (HMR_2468No7)
   1.9399e-07 prot_Q3SY77 [extracellular] + pmet_HMR_2468 [endoplasmic reticulum] -> 12-hydroxy-13-O-D-glucuronoside-octadec-(9Z)-enoate [endoplasmic reticulum] + H+ [endoplasmic reticulum] + UDP [endoplasmic reticulum]
   Genes: UGT3A2

275. (No8) (HMR_2468No8)
   1.9399e-07 prot_P16662 [extracellular] + pmet_HMR_2468 [endoplasmic reticulum] -> 12-hydroxy-13-O-D-glucuronoside-octadec-(9Z)-enoate [endoplasmic reticulum] + H+ [endoplasmic reticulum] + UDP [endoplasmic reticulum]
   Genes: UGT2B7

276. (No9) (HMR_2468No9)
   1.9399e-07 prot_Q9Y4X1 [extracellular] + pmet_HMR_2468 [endoplasmic reticulum] -> 12-hydroxy-13-O-D-glucuronoside-octadec-(9Z)-enoate [endoplasmic reticulum] + H+ [endoplasmic reticulum] + UDP [endoplasmic reticulum]
   Genes: UGT2A1

277. (No10) (HMR_2468No10)
   1.9399e-07 prot_P54855 [extracellular] + pmet_HMR_2468 [endoplasmic reticulum] -> 12-hydroxy-13-O-D-glucuronoside-octadec-(9Z)-enoate [endoplasmic reticulum] + H+ [endoplasmic reticulum] + UDP [endoplasmic reticulum]
   Genes: UGT2B15

278. (No11) (HMR_2468No11)
   1.9399e-07 prot_O75795 [extracellular] + pmet_HMR_2468 [endoplasmic reticulum] -> 12-hydroxy-13-O-D-glucuronoside-octadec-(9Z)-enoate [endoplasmic reticulum] + H+ [endoplasmic reticulum] + UDP [endoplasmic reticulum]
   Genes: UGT2B17

279. (No12) (HMR_2468No12)
   1.9399e-07 prot_O75310 [extracellular] + pmet_HMR_2468 [endoplasmic reticulum] -> 12-hydroxy-13-O-D-glucuronoside-octadec-(9Z)-enoate [endoplasmic reticulum] + H+ [endoplasmic reticulum] + UDP [endoplasmic reticulum]
   Genes: UGT2B11

280. (No13) (HMR_2468No13)
   1.9399e-07 prot_P35504 [extracellular] + pmet_HMR_2468 [endoplasmic reticulum] -> 12-hydroxy-13-O-D-glucuronoside-octadec-(9Z)-enoate [endoplasmic reticulum] + H+ [endoplasmic reticulum] + UDP [endoplasmic reticulum]
   Genes: UGT1A5

281. (No14) (HMR_2468No14)
   1.9399e-07 prot_O60656 [extracellular] + pmet_HMR_2468 [endoplasmic reticulum] -> 12-hydroxy-13-O-D-glucuronoside-octadec-(9Z)-enoate [endoplasmic reticulum] + H+ [endoplasmic reticulum] + UDP [endoplasmic reticulum]
   Genes: UGT1A9

282. (No15) (HMR_2468No15)
   1.9399e-07 prot_P22309 [extracellular] + pmet_HMR_2468 [endoplasmic reticulum] -> 12-hydroxy-13-O-D-glucuronoside-octadec-(9Z)-enoate [endoplasmic reticulum] + H+ [endoplasmic reticulum] + UDP [endoplasmic reticulum]
   Genes: UGT1A1

283. (No16) (HMR_2468No16)
   1.9399e-07 prot_Q9HAW9 [extracellular] + pmet_HMR_2468 [endoplasmic reticulum] -> 12-hydroxy-13-O-D-glucuronoside-octadec-(9Z)-enoate [endoplasmic reticulum] + H+ [endoplasmic reticulum] + UDP [endoplasmic reticulum]
   Genes: ENSG00000242366

284. (No17) (HMR_2468No17)
   1.9399e-07 prot_Q9HAW8 [extracellular] + pmet_HMR_2468 [endoplasmic reticulum] -> 12-hydroxy-13-O-D-glucuronoside-octadec-(9Z)-enoate [endoplasmic reticulum] + H+ [endoplasmic reticulum] + UDP [endoplasmic reticulum]
   Genes: UGT1A10

285. (No18) (HMR_2468No18)
   1.9399e-07 prot_P35503 [extracellular] + pmet_HMR_2468 [endoplasmic reticulum] -> 12-hydroxy-13-O-D-glucuronoside-octadec-(9Z)-enoate [endoplasmic reticulum] + H+ [endoplasmic reticulum] + UDP [endoplasmic reticulum]
   Genes: UGT1A3

286. (No19) (HMR_2468No19)
   1.9399e-07 prot_Q9HAW7 [extracellular] + pmet_HMR_2468 [endoplasmic reticulum] -> 12-hydroxy-13-O-D-glucuronoside-octadec-(9Z)-enoate [endoplasmic reticulum] + H+ [endoplasmic reticulum] + UDP [endoplasmic reticulum]
   Genes: UGT1A7

287. (No20) (HMR_2468No20)
   1.9399e-07 prot_P22310 [extracellular] + pmet_HMR_2468 [endoplasmic reticulum] -> 12-hydroxy-13-O-D-glucuronoside-octadec-(9Z)-enoate [endoplasmic reticulum] + H+ [endoplasmic reticulum] + UDP [endoplasmic reticulum]
   Genes: UGT1A4

288. (arm) (arm_HMR_2470)
   12,13-hydroxyoctadec-9(z)-enoate + UDP-glucuronate -> pmet_HMR_2470  (endoplasmic reticulum)
   Genes: UGT2B10 or UGT2A3 or UGT2B28 or UGT3A1 or UGT2B4 or UGT1A6 or UGT3A2 or UGT2B7 or UGT2A1 or UGT2B15 or UGT2B17 or UGT2B11 or UGT1A5 or UGT1A9 or UGT1A1 or ENSG00000242366 or UGT1A10 or UGT1A3 or UGT1A7 or UGT1A4

289. (No1) (HMR_2470No1)
   1.9399e-07 prot_P36537 [extracellular] + pmet_HMR_2470 [endoplasmic reticulum] -> 12-O-D-glucuronoside-13-hydroxyoctadec-(9Z)-enoate [endoplasmic reticulum] + H+ [endoplasmic reticulum] + UDP [endoplasmic reticulum]
   Genes: UGT2B10

290. (No2) (HMR_2470No2)
   1.9399e-07 prot_Q6UWM9 [extracellular] + pmet_HMR_2470 [endoplasmic reticulum] -> 12-O-D-glucuronoside-13-hydroxyoctadec-(9Z)-enoate [endoplasmic reticulum] + H+ [endoplasmic reticulum] + UDP [endoplasmic reticulum]
   Genes: UGT2A3

291. (No3) (HMR_2470No3)
   1.9399e-07 prot_Q9BY64 [extracellular] + pmet_HMR_2470 [endoplasmic reticulum] -> 12-O-D-glucuronoside-13-hydroxyoctadec-(9Z)-enoate [endoplasmic reticulum] + H+ [endoplasmic reticulum] + UDP [endoplasmic reticulum]
   Genes: UGT2B28

292. (No4) (HMR_2470No4)
   1.9399e-07 prot_Q6NUS8 [extracellular] + pmet_HMR_2470 [endoplasmic reticulum] -> 12-O-D-glucuronoside-13-hydroxyoctadec-(9Z)-enoate [endoplasmic reticulum] + H+ [endoplasmic reticulum] + UDP [endoplasmic reticulum]
   Genes: UGT3A1

293. (No5) (HMR_2470No5)
   1.9399e-07 prot_P06133 [extracellular] + pmet_HMR_2470 [endoplasmic reticulum] -> 12-O-D-glucuronoside-13-hydroxyoctadec-(9Z)-enoate [endoplasmic reticulum] + H+ [endoplasmic reticulum] + UDP [endoplasmic reticulum]
   Genes: UGT2B4

294. (No6) (HMR_2470No6)
   1.9399e-07 prot_P19224 [extracellular] + pmet_HMR_2470 [endoplasmic reticulum] -> 12-O-D-glucuronoside-13-hydroxyoctadec-(9Z)-enoate [endoplasmic reticulum] + H+ [endoplasmic reticulum] + UDP [endoplasmic reticulum]
   Genes: UGT1A6

295. (No7) (HMR_2470No7)
   1.9399e-07 prot_Q3SY77 [extracellular] + pmet_HMR_2470 [endoplasmic reticulum] -> 12-O-D-glucuronoside-13-hydroxyoctadec-(9Z)-enoate [endoplasmic reticulum] + H+ [endoplasmic reticulum] + UDP [endoplasmic reticulum]
   Genes: UGT3A2

296. (No8) (HMR_2470No8)
   1.9399e-07 prot_P16662 [extracellular] + pmet_HMR_2470 [endoplasmic reticulum] -> 12-O-D-glucuronoside-13-hydroxyoctadec-(9Z)-enoate [endoplasmic reticulum] + H+ [endoplasmic reticulum] + UDP [endoplasmic reticulum]
   Genes: UGT2B7

297. (No9) (HMR_2470No9)
   1.9399e-07 prot_Q9Y4X1 [extracellular] + pmet_HMR_2470 [endoplasmic reticulum] -> 12-O-D-glucuronoside-13-hydroxyoctadec-(9Z)-enoate [endoplasmic reticulum] + H+ [endoplasmic reticulum] + UDP [endoplasmic reticulum]
   Genes: UGT2A1

298. (No10) (HMR_2470No10)
   1.9399e-07 prot_P54855 [extracellular] + pmet_HMR_2470 [endoplasmic reticulum] -> 12-O-D-glucuronoside-13-hydroxyoctadec-(9Z)-enoate [endoplasmic reticulum] + H+ [endoplasmic reticulum] + UDP [endoplasmic reticulum]
   Genes: UGT2B15

299. (No11) (HMR_2470No11)
   1.9399e-07 prot_O75795 [extracellular] + pmet_HMR_2470 [endoplasmic reticulum] -> 12-O-D-glucuronoside-13-hydroxyoctadec-(9Z)-enoate [endoplasmic reticulum] + H+ [endoplasmic reticulum] + UDP [endoplasmic reticulum]
   Genes: UGT2B17

300. (No12) (HMR_2470No12)
   1.9399e-07 prot_O75310 [extracellular] + pmet_HMR_2470 [endoplasmic reticulum] -> 12-O-D-glucuronoside-13-hydroxyoctadec-(9Z)-enoate [endoplasmic reticulum] + H+ [endoplasmic reticulum] + UDP [endoplasmic reticulum]
   Genes: UGT2B11

301. (No13) (HMR_2470No13)
   1.9399e-07 prot_P35504 [extracellular] + pmet_HMR_2470 [endoplasmic reticulum] -> 12-O-D-glucuronoside-13-hydroxyoctadec-(9Z)-enoate [endoplasmic reticulum] + H+ [endoplasmic reticulum] + UDP [endoplasmic reticulum]
   Genes: UGT1A5

302. (No14) (HMR_2470No14)
   1.9399e-07 prot_O60656 [extracellular] + pmet_HMR_2470 [endoplasmic reticulum] -> 12-O-D-glucuronoside-13-hydroxyoctadec-(9Z)-enoate [endoplasmic reticulum] + H+ [endoplasmic reticulum] + UDP [endoplasmic reticulum]
   Genes: UGT1A9

303. (No15) (HMR_2470No15)
   1.9399e-07 prot_P22309 [extracellular] + pmet_HMR_2470 [endoplasmic reticulum] -> 12-O-D-glucuronoside-13-hydroxyoctadec-(9Z)-enoate [endoplasmic reticulum] + H+ [endoplasmic reticulum] + UDP [endoplasmic reticulum]
   Genes: UGT1A1

304. (No16) (HMR_2470No16)
   1.9399e-07 prot_Q9HAW9 [extracellular] + pmet_HMR_2470 [endoplasmic reticulum] -> 12-O-D-glucuronoside-13-hydroxyoctadec-(9Z)-enoate [endoplasmic reticulum] + H+ [endoplasmic reticulum] + UDP [endoplasmic reticulum]
   Genes: ENSG00000242366

305. (No17) (HMR_2470No17)
   1.9399e-07 prot_Q9HAW8 [extracellular] + pmet_HMR_2470 [endoplasmic reticulum] -> 12-O-D-glucuronoside-13-hydroxyoctadec-(9Z)-enoate [endoplasmic reticulum] + H+ [endoplasmic reticulum] + UDP [endoplasmic reticulum]
   Genes: UGT1A10

306. (No18) (HMR_2470No18)
   1.9399e-07 prot_P35503 [extracellular] + pmet_HMR_2470 [endoplasmic reticulum] -> 12-O-D-glucuronoside-13-hydroxyoctadec-(9Z)-enoate [endoplasmic reticulum] + H+ [endoplasmic reticulum] + UDP [endoplasmic reticulum]
   Genes: UGT1A3

307. (No19) (HMR_2470No19)
   1.9399e-07 prot_Q9HAW7 [extracellular] + pmet_HMR_2470 [endoplasmic reticulum] -> 12-O-D-glucuronoside-13-hydroxyoctadec-(9Z)-enoate [endoplasmic reticulum] + H+ [endoplasmic reticulum] + UDP [endoplasmic reticulum]
   Genes: UGT1A7

308. (No20) (HMR_2470No20)
   1.9399e-07 prot_P22310 [extracellular] + pmet_HMR_2470 [endoplasmic reticulum] -> 12-O-D-glucuronoside-13-hydroxyoctadec-(9Z)-enoate [endoplasmic reticulum] + H+ [endoplasmic reticulum] + UDP [endoplasmic reticulum]
   Genes: UGT1A4

309. (reversible) (arm) (arm_HMR_2466_REV)
   12,13-hydroxyoctadec-9(z)-enoate -> pmet_HMR_2466_REV  (endoplasmic reticulum)
   Genes: EPHX2 or EPHX1

310. (reversible) (No1) (HMR_2466_REVNo1)
   5.5556e-05 prot_P34913 [extracellular] + pmet_HMR_2466_REV [endoplasmic reticulum] -> 12(13)-EpOME [endoplasmic reticulum] + H2O [endoplasmic reticulum]
   Genes: EPHX2

311. (reversible) (No2) (HMR_2466_REVNo2)
   0.00020745 prot_P07099 [extracellular] + pmet_HMR_2466_REV [endoplasmic reticulum] -> 12(13)-EpOME [endoplasmic reticulum] + H2O [endoplasmic reticulum]
   Genes: EPHX1

312. (No2) (HMR_2466No2)
   0.00020745 prot_P07099 [extracellular] + pmet_HMR_2466 [endoplasmic reticulum] -> 12,13-hydroxyoctadec-9(z)-enoate [endoplasmic reticulum]
   Genes: EPHX1

313. (No2) (HMR_2458No2)
   2.1786e-05 prot_P10635 [extracellular] + pmet_HMR_2458 [endoplasmic reticulum] -> 12(13)-EpOME [endoplasmic reticulum] + H2O [endoplasmic reticulum] + NADP+ [endoplasmic reticulum]
   Genes: CYP2D6

314. (No3) (HMR_2458No3)
   2.1786e-05 prot_P20815 [extracellular] + pmet_HMR_2458 [endoplasmic reticulum] -> 12(13)-EpOME [endoplasmic reticulum] + H2O [endoplasmic reticulum] + NADP+ [endoplasmic reticulum]
   Genes: CYP3A5

315. (No4) (HMR_2458No4)
   2.1786e-05 prot_P33260 [extracellular] + pmet_HMR_2458 [endoplasmic reticulum] -> 12(13)-EpOME [endoplasmic reticulum] + H2O [endoplasmic reticulum] + NADP+ [endoplasmic reticulum]
   Genes: CYP2C18

316. (No5) (HMR_2458No5)
   1.177e-05 prot_P05181 [extracellular] + pmet_HMR_2458 [endoplasmic reticulum] -> 12(13)-EpOME [endoplasmic reticulum] + H2O [endoplasmic reticulum] + NADP+ [endoplasmic reticulum]
   Genes: CYP2E1

317. (No6) (HMR_2458No6)
   2.1786e-05 prot_P51589 [extracellular] + pmet_HMR_2458 [endoplasmic reticulum] -> 12(13)-EpOME [endoplasmic reticulum] + H2O [endoplasmic reticulum] + NADP+ [endoplasmic reticulum]
   Genes: CYP2J2

318. (No7) (HMR_2458No7)
   5.3163e-06 prot_P11511 [extracellular] + pmet_HMR_2458 [endoplasmic reticulum] -> 12(13)-EpOME [endoplasmic reticulum] + H2O [endoplasmic reticulum] + NADP+ [endoplasmic reticulum]
   Genes: CYP19A1

319. (No8) (HMR_2458No8)
   2.1786e-05 prot_Q16678 [extracellular] + pmet_HMR_2458 [endoplasmic reticulum] -> 12(13)-EpOME [endoplasmic reticulum] + H2O [endoplasmic reticulum] + NADP+ [endoplasmic reticulum]
   Genes: CYP1B1

320. (No9) (HMR_2458No9)
   1.177e-05 prot_P11712 [extracellular] + pmet_HMR_2458 [endoplasmic reticulum] -> 12(13)-EpOME [endoplasmic reticulum] + H2O [endoplasmic reticulum] + NADP+ [endoplasmic reticulum]
   Genes: CYP2C9

321. (No10) (HMR_2458No10)
   2.1786e-05 prot_P10632 [extracellular] + pmet_HMR_2458 [endoplasmic reticulum] -> 12(13)-EpOME [endoplasmic reticulum] + H2O [endoplasmic reticulum] + NADP+ [endoplasmic reticulum]
   Genes: CYP2C8

322. (No11) (HMR_2458No11)
   2.1786e-05 prot_P04798 [extracellular] + pmet_HMR_2458 [endoplasmic reticulum] -> 12(13)-EpOME [endoplasmic reticulum] + H2O [endoplasmic reticulum] + NADP+ [endoplasmic reticulum]
   Genes: CYP1A1

323. (No12) (HMR_2458No12)
   2.1786e-05 prot_P05177 [extracellular] + pmet_HMR_2458 [endoplasmic reticulum] -> 12(13)-EpOME [endoplasmic reticulum] + H2O [endoplasmic reticulum] + NADP+ [endoplasmic reticulum]
   Genes: CYP1A2

324. (No13) (HMR_2458No13)
   2.1786e-05 prot_P13584 [extracellular] + pmet_HMR_2458 [endoplasmic reticulum] -> 12(13)-EpOME [endoplasmic reticulum] + H2O [endoplasmic reticulum] + NADP+ [endoplasmic reticulum]
   Genes: CYP4B1

325. (No14) (HMR_2458No14)
   2.1786e-05 prot_Q7Z449 [extracellular] + pmet_HMR_2458 [endoplasmic reticulum] -> 12(13)-EpOME [endoplasmic reticulum] + H2O [endoplasmic reticulum] + NADP+ [endoplasmic reticulum]
   Genes: CYP2U1

326. (No15) (HMR_2458No15)
   2.1786e-05 prot_P08684 [extracellular] + pmet_HMR_2458 [endoplasmic reticulum] -> 12(13)-EpOME [endoplasmic reticulum] + H2O [endoplasmic reticulum] + NADP+ [endoplasmic reticulum]
   Genes: CYP3A4

327. (No16) (HMR_2458No16)
   2.1786e-05 prot_P24462 [extracellular] + pmet_HMR_2458 [endoplasmic reticulum] -> 12(13)-EpOME [endoplasmic reticulum] + H2O [endoplasmic reticulum] + NADP+ [endoplasmic reticulum]
   Genes: CYP3A7

328. (No17) (HMR_2458No17)
   1.177e-05 prot_P33261 [extracellular] + pmet_HMR_2458 [endoplasmic reticulum] -> 12(13)-EpOME [endoplasmic reticulum] + H2O [endoplasmic reticulum] + NADP+ [endoplasmic reticulum]
   Genes: CYP2C19

329. (No18) (HMR_2458No18)
   2.1786e-05 prot_Q96SQ9 [extracellular] + pmet_HMR_2458 [endoplasmic reticulum] -> 12(13)-EpOME [endoplasmic reticulum] + H2O [endoplasmic reticulum] + NADP+ [endoplasmic reticulum]
   Genes: CYP2S1

330. (No19) (HMR_2458No19)
   0.0006065 prot_Q9HBI6 [extracellular] + pmet_HMR_2458 [endoplasmic reticulum] -> 12(13)-EpOME [endoplasmic reticulum] + H2O [endoplasmic reticulum] + NADP+ [endoplasmic reticulum]
   Genes: CYP4F11

331. (No20) (HMR_2458No20)
   2.1786e-05 prot_Q86W10 [extracellular] + pmet_HMR_2458 [endoplasmic reticulum] -> 12(13)-EpOME [endoplasmic reticulum] + H2O [endoplasmic reticulum] + NADP+ [endoplasmic reticulum]
   Genes: CYP4Z1

332. (No21) (HMR_2458No21)
   2.1786e-05 prot_Q9HCS2 [extracellular] + pmet_HMR_2458 [endoplasmic reticulum] -> 12(13)-EpOME [endoplasmic reticulum] + H2O [endoplasmic reticulum] + NADP+ [endoplasmic reticulum]
   Genes: CYP4F12

333. (No22) (HMR_2458No22)
   2.1786e-05 prot_Q8N118 [extracellular] + pmet_HMR_2458 [endoplasmic reticulum] -> 12(13)-EpOME [endoplasmic reticulum] + H2O [endoplasmic reticulum] + NADP+ [endoplasmic reticulum]
   Genes: CYP4X1

334. (No23) (HMR_2458No23)
   2.1786e-05 prot_P98187 [extracellular] + pmet_HMR_2458 [endoplasmic reticulum] -> 12(13)-EpOME [endoplasmic reticulum] + H2O [endoplasmic reticulum] + NADP+ [endoplasmic reticulum]
   Genes: CYP4F8

335. (No24) (HMR_2458No24)
   1.177e-05 prot_P20813 [extracellular] + pmet_HMR_2458 [endoplasmic reticulum] -> 12(13)-EpOME [endoplasmic reticulum] + H2O [endoplasmic reticulum] + NADP+ [endoplasmic reticulum]
   Genes: CYP2B6

336. (No25) (HMR_2458No25)
   2.1786e-05 prot_P24903 [extracellular] + pmet_HMR_2458 [endoplasmic reticulum] -> 12(13)-EpOME [endoplasmic reticulum] + H2O [endoplasmic reticulum] + NADP+ [endoplasmic reticulum]
   Genes: CYP2F1

337. (No26) (HMR_2458No26)
   2.1786e-05 prot_Q16696 [extracellular] + pmet_HMR_2458 [endoplasmic reticulum] -> 12(13)-EpOME [endoplasmic reticulum] + H2O [endoplasmic reticulum] + NADP+ [endoplasmic reticulum]
   Genes: CYP2A13

338. (No27) (HMR_2458No27)
   2.1786e-05 prot_P20853 [extracellular] + pmet_HMR_2458 [endoplasmic reticulum] -> 12(13)-EpOME [endoplasmic reticulum] + H2O [endoplasmic reticulum] + NADP+ [endoplasmic reticulum]
   Genes: CYP2A7

339. (No28) (HMR_2458No28)
   1.177e-05 prot_P11509 [extracellular] + pmet_HMR_2458 [endoplasmic reticulum] -> 12(13)-EpOME [endoplasmic reticulum] + H2O [endoplasmic reticulum] + NADP+ [endoplasmic reticulum]
   Genes: CYP2A6